Methane metabolism in Sebaldella termitidis (strain ATCC 33386 / NCTC 11300)
Subsystem of Path2Models BMID000000141070, a genome-scale metabolic model of Sebaldella termitidis (strain ATCC 33386 / NCTC 11300). It holds 23 reactions and 82 genes.
The model assigns no subsystems; reactions are grouped by the KEGG pathway of their KEGG reaction, so a group may be only a fragment of its pathway. Arrows are two-way because the pipeline did not curate directions.

1. D-fructose-1,6-bisphosphate D-glyceraldehyde-3-phosphate-lyase (glycerone-phosphate-forming), EC 4.1.2.13
   D-fructofuranose 1,6-bisphosphate(4-) <=> D-glyceraldehyde 3-phosphate + glycerone phosphate  (intracellular)
   Genes: Sterm_0504 or Sterm_0657 or Sterm_2033 or Sterm_2749 or Sterm_2750 or Sterm_4019 or MetaCyc_GHLD_2043_MONOMER

2. ATP:glycerone phosphotransferase, EC 2.7.1.29
   H(+) + ADP + glycerone phosphate <=> ATP + glycerone  (intracellular)
   Genes: Sterm_0650 or Sterm_0651 or Sterm_2056 or Sterm_2057 or MetaCyc_GHLD_657_MONOMER or MetaCyc_GHLD_2067_MONOMER or MetaCyc_GHLD_3239_MONOMER or MetaCyc_GHLD_658_MONOMER or MetaCyc_GHLD_2066_MONOMER or MetaCyc_GHLD_3240_MONOMER

3. ATP:D-fructose-6-phosphate 1-phosphotransferase, EC 2.7.1.11
   H(+) + D-fructofuranose 1,6-bisphosphate(4-) + ADP <=> ATP + beta-D-fructofuranose 6-phosphate(2-)  (intracellular)
   Genes: Sterm_1715 or Sterm_1965 or Sterm_2023 or MetaCyc_GHLD_1725_MONOMER

4. D-Fructose-1,6-bisphosphate 1-phosphohydrolase, EC 3.1.3.11
   H2O + D-fructofuranose 1,6-bisphosphate(4-) <=> beta-D-fructofuranose 6-phosphate(2-) + phosphate  (intracellular)
   Genes: Sterm_2023 or Sterm_1715 or Sterm_1965 or MetaCyc_GHLD_2033_MONOMER

5. D-arabino-hex-3-ulose-6-phosphate isomerase, EC 5.3.1.27
   beta-D-fructofuranose 6-phosphate(2-) <=> D-arabino-hex-3-ulose 6-phosphate(2-)  (intracellular)
   Genes: Sterm_1850 or Sterm_3213 or MetaCyc_GHLD_1860_MONOMER or MetaCyc_GHLD_3242_MONOMER

6. D-arabino-hex-3-ulose-6-phosphate formaldehyde-lyase (D-ribulose-5-phosphate-forming), EC 4.1.2.-, 4.1.2.43
   D-ribulose 5-phosphate(2-) + formaldehyde <=> D-arabino-hex-3-ulose 6-phosphate(2-)  (intracellular)
   Genes: Sterm_1849 or Sterm_3212 or MetaCyc_GHLD_1859_MONOMER or MetaCyc_GHLD_3241_MONOMER

7. acetyl-CoA:phosphate acetyltransferase, EC 2.3.1.8
   CoA + acetyl phosphate(2-) <=> acetyl-CoA(4-) + phosphate  (intracellular)
   Genes: Sterm_0620 or MetaCyc_GHLD_627_MONOMER

8. pyruvate:ferredoxin 2-oxidoreductase (CoA-acetylating), EC 1.2.7.-, 1.2.7.1
   H(+) + CO(2) + reduced ferredoxin + acetyl-CoA(4-) <=> CoA + oxidized ferredoxin + pyruvate  (intracellular)
   Genes: Sterm_0026 or Sterm_0027 or Sterm_0028 or Sterm_0029 or Sterm_1074 or Sterm_1937 or Sterm_2718 or Sterm_3770 or Sterm_3771 or Sterm_3772 or Sterm_3615 or MetaCyc_GHLD_3647_MONOMER or MetaCyc_GHLD_3670_MONOMER

9. carbon-monoxide,water:ferredoxin oxidoreductase, EC 1.2.7.4
   CO(2) + reduced ferredoxin <=> oxidized ferredoxin + H2O + carbon monoxide(1+)  (intracellular)
   Genes: Sterm_2679

10. carbon monoxide dehydrogenase/acetyl-CoA synthase (CODH/ACS), EC 1.2.7.4, 1.2.99.2, 2.1.1.245, 2.3.1.-, 2.3.1.169
   H(+) + acetyl-CoA(4-) + 5,6,7,8-tetrahydromethanopterin(3-) <=> CoA + 5-methyl-5,6,7,8-tetrahydromethanopterin + carbon monoxide(1+)  (intracellular)
   Genes: Sterm_2679

11. ATP:pyruvate,water phosphotransferase, EC 2.7.9.2
   H2O + pyruvate + ATP <=> 2 H(+) + AMP + phosphoenolpyruvate + phosphate  (intracellular)
   Genes: Sterm_1949 or Sterm_3580 or Sterm_1716 or MetaCyc_GHLD_2397_MONOMER

12. 2-phospho-D-glycerate hydro-lyase (phosphoenolpyruvate-forming), EC 4.2.1.11
   H2O + phosphoenolpyruvate <=> 2-phospho-D-glycerate  (intracellular)
   Genes: Sterm_4067 or MetaCyc_GHLD_4117_MONOMER

13. 2-Phospho-D-glycerate 2,3-phosphomutase, EC 5.4.2.1, 5.4.2.4
   3-phospho-D-glycerate <=> 2-phospho-D-glycerate  (intracellular)
   Genes: Sterm_0601 or Sterm_0941 or Sterm_1026 or Sterm_1123 or Sterm_2156 or Sterm_2253 or Sterm_2546 or Sterm_3224 or Sterm_3466 or MetaCyc_GHLD_317_MONOMER or MetaCyc_GHLD_950_MONOMER or MetaCyc_GHLD_1007_MONOMER or MetaCyc_GHLD_1035_MONOMER or MetaCyc_GHLD_1132_MONOMER or MetaCyc_GHLD_2166_MONOMER or MetaCyc_GHLD_2263_MONOMER or MetaCyc_GHLD_2557_MONOMER or MetaCyc_GHLD_3253_MONOMER or MetaCyc_GHLD_3375_MONOMER or MetaCyc_GHLD_3497_MONOMER

14. ATP:acetate phosphotransferase, EC 2.7.2.1, 2.7.2.15
   acetyl phosphate(2-) + ADP <=> acetate + ATP  (intracellular)
   Genes: Sterm_0621 or MetaCyc_GHLD_628_MONOMER

15. formate:NADP+ oxidoreductase, EC 1.2.1.2, 1.2.1.43
   formate + NADP(+) <=> CO(2) + NADPH  (intracellular)
   Genes: Sterm_4113 or MetaCyc_GHLD_4164_MONOMER

16. Formate:NAD+ oxidoreductase, EC 1.2.1.2
   formate + NAD(+) <=> NADH(2-) + CO(2)  (intracellular)
   Genes: Sterm_4113 or MetaCyc_GHLD_4164_MONOMER

17. 3-Phospho-D-glycerate:NAD+ 2-oxidoreductase, EC 1.1.1.95
   H(+) + NADH(2-) + 3-phospho-hydroxypyruvate <=> 3-phospho-D-glycerate + NAD(+)  (intracellular)
   Genes: Sterm_2699 or Sterm_3551 or MetaCyc_GHLD_2711_MONOMER

18. (S)-malate:NAD+ oxidoreductase, EC 1.1.1.299, 1.1.1.37, 1.1.1.38
   H(+) + NADH(2-) + oxaloacetate <=> NAD(+) + (S)-malate  (intracellular)
   Genes: MetaCyc_GHLD_2687_MONOMER

19. O-phospho-L-serine phosphohydrolase, EC 3.1.3.2, 3.1.3.26, 3.1.3.3, 3.1.3.8
   H2O + O-phospho-L-serine <=> L-serine + phosphate  (intracellular)

20. 5,10-Methylenetetrahydrofolate:glycine hydroxymethyltransferase, EC 2.1.2.1
   (6R)-5,10-methylenetetrahydrofolate + H2O + glycine <=> L-serine + (6S)-5,6,7,8-tetrahydrofolate  (intracellular)
   Genes: Sterm_2327 or MetaCyc_GHLD_2337_MONOMER

21. 5,10-methylenetetrahydromethanopterin:glycine hydroxymethyltransferase, EC 2.1.2.-, 2.1.2.1
   H2O + glycine + 5,10-methylenetetrahydromethanopterin(3-) <=> L-serine + 5,6,7,8-tetrahydromethanopterin(3-)  (intracellular)
   Genes: Sterm_2327

22. L-Serine:glyoxylate aminotransferase, EC 2.6.1.45
   L-serine + glyoxylate <=> glycine + 3-hydroxypyruvate  (intracellular)
   Genes: Sterm_2327

23. 3-Phosphoserine:2-oxoglutarate aminotransferase, EC 2.6.1.52
   2-oxoglutarate + O-phospho-L-serine <=> 3-phospho-hydroxypyruvate + L-glutamate  (intracellular)